# Phospholipid Biosynthesis CL(14:0/18:1(9Z)/14:0/19:0cycw7) (PW671650)

Organism: Fusobacterium russii ATCC 25533
Category: Metabolic
Propagated by homology from PW001047

## Description
Phospholipids are membrane components in E. coli. The major phospholipids of E. coli are phosphatidylethanolamine, phosphatidylglycerol, and cardiolipin. All phospholipids contain sn-glycerol-3-phosphate esterified with fatty acids at the sn-1 and sn-2 positions. The reaction starts from a glycerone phosphate (dihydroxyacetone phosphate) produced in glycolysis. The glycerone phosphate is transformed into an sn-glycerol 3-phosphate (glycerol 3 phosphate) by NADPH-driven glycerol-3-phosphate dehydrogenase. sn-Glycerol 3-phosphate is transformed to a 1-acyl-sn-glycerol 3-phosphate (lysophosphatidic acid). This can be achieved by an sn-glycerol-3-phosphate acyltransferase that interacts either with a long-chain acyl-CoA or with an acyl-[acp]. The 1-acyl-sn-glycerol 3-phosphate is transformed into a 1,2-diacyl-sn-glycerol 3-phosphate (phosphatidic acid) through a 1-acylglycerol-3-phosphate O-acyltransferase. This compound is then converted into a CPD-diacylglycerol through a CTP phosphatidate cytididyltransferase. CPD-diacylglycerol can be transformed either into an L-1-phosphatidylserine or an L-1-phosphatidylglycerol-phosphate through a phosphatidylserine synthase or a phosphatidylglycerophosphate synthase, respectively. The L-1-phosphatidylserine transforms into L-1-phosphatidylethanolamine through a phosphatidylserine decarboxylase. On the other hand, L-1-phosphatidylglycerol-phosphate gets transformed into an L-1-phosphatidyl-glycerol through a phosphatidylglycerophosphatase. These 2 products combine to produce a cardiolipin and an ethanolamine. The L-1 phosphatidyl-glycerol can also interact with cardiolipin synthase resulting in a glycerol and a cardiolipin.